One subsystem of Published model iAbaylyiV4, a genome-scale metabolic model of Acinetobacter baylyi ADP1: 1 reaction and 1 gene.
The model file names no subsystems; reactions are grouped by the subsystem or pathway that their identifiers have in BiGG, VMH, KEGG or MetaCyc, so a group may be only a fragment of its pathway.

reaction | equation | compartment | EC | gene rule | PMID
undecaprenyl pyrophosphate synthetase | 8 delta3-isopentenyl-pp + trans, trans-farnesyl diphosphate → 8 pyrophosphate + undecaprenyl diphosphate | cytosol | - | uppS [ACIAD1374] | -

Subsystem: rubber biosynthesis